One subsystem of blankName (saracardoso/Metabolic_Models), a genome-scale metabolic model of Homo sapiens: 118 reactions and 107 genes.

1. MAR00931, EC 1.14.14.1
   arachidonate + H+ + NADPH + O2 → 7-HETE + H2O + NADP+  (cytosol)
   Genes: CYP3A43 or CYP2D6 or CYP3A5 or CYP2C18 or CYP2E1 or CYP2J2 or CYP19A1 or CYP1B1 or CYP2C9 or CYP2C8 or CYP1A1 or CYP1A2 or CYP4B1 or CYP2U1 or CYP3A4 or CYP3A7 or CYP2C19 or CYP2S1 or CYP4F11 or CYP4Z1 or CYP4F12 or CYP4X1 or CYP4F8 or CYP2B6 or CYP2F1 or CYP2A13 or CYP2A7 or CYP2A6 or CYP3A7-CYP3A51P

2. MAR00932, EC 1.14.14.1
   arachidonate + H+ + NADPH + O2 → 8-HETE + H2O + NADP+  (cytosol)
   Genes: CYP3A43 or CYP2D6 or CYP3A5 or CYP2C18 or CYP2E1 or CYP2J2 or CYP19A1 or CYP1B1 or CYP2C9 or CYP2C8 or CYP1A1 or CYP1A2 or CYP4B1 or CYP2U1 or CYP3A4 or CYP3A7 or CYP2C19 or CYP2S1 or CYP4F11 or CYP4Z1 or CYP4F12 or CYP4X1 or CYP4F8 or CYP2B6 or CYP2F1 or CYP2A13 or CYP2A7 or CYP2A6 or CYP3A7-CYP3A51P

3. MAR00933, EC 1.14.14.1
   arachidonate + H+ + NADPH + O2 → 9-HETE + H2O + NADP+  (cytosol)
   Genes: CYP3A43 or CYP2D6 or CYP3A5 or CYP2C18 or CYP2E1 or CYP2J2 or CYP19A1 or CYP1B1 or CYP2C9 or CYP2C8 or CYP1A1 or CYP1A2 or CYP4B1 or CYP2U1 or CYP3A4 or CYP3A7 or CYP2C19 or CYP2S1 or CYP4F11 or CYP4Z1 or CYP4F12 or CYP4X1 or CYP4F8 or CYP2B6 or CYP2F1 or CYP2A13 or CYP2A7 or CYP2A6 or CYP3A7-CYP3A51P

4. MAR00934, EC 1.14.14.1
   arachidonate + H+ + NADPH + O2 → 10-HETE + H2O + NADP+  (cytosol)
   Genes: CYP3A43 or CYP2D6 or CYP3A5 or CYP2C18 or CYP2E1 or CYP2J2 or CYP19A1 or CYP1B1 or CYP2C9 or CYP2C8 or CYP1A1 or CYP1A2 or CYP4B1 or CYP2U1 or CYP3A4 or CYP3A7 or CYP2C19 or CYP2S1 or CYP4F11 or CYP4Z1 or CYP4F12 or CYP4X1 or CYP4F8 or CYP2B6 or CYP2F1 or CYP2A13 or CYP2A7 or CYP2A6 or CYP3A7-CYP3A51P Closed in the default model.

5. MAR00935, EC 1.14.14.1
   arachidonate + H+ + NADPH + O2 → 11-HETE + H2O + NADP+  (cytosol)
   Genes: CYP3A43 or CYP2D6 or CYP3A5 or CYP2C18 or CYP2E1 or CYP2J2 or CYP19A1 or CYP1B1 or CYP2C9 or CYP2C8 or CYP1A1 or CYP1A2 or CYP4B1 or CYP2U1 or CYP3A4 or CYP3A7 or CYP2C19 or CYP2S1 or CYP4F11 or CYP4Z1 or CYP4F12 or CYP4X1 or CYP4F8 or CYP2B6 or CYP2F1 or CYP2A13 or CYP2A7 or CYP2A6 or CYP3A7-CYP3A51P

6. MAR00936, EC 1.14.14.1
   arachidonate + H+ + NADPH + O2 → 13-HETE + H2O + NADP+  (cytosol)
   Genes: CYP3A43 or CYP2D6 or CYP3A5 or CYP2C18 or CYP2E1 or CYP2J2 or CYP19A1 or CYP1B1 or CYP2C9 or CYP2C8 or CYP1A1 or CYP1A2 or CYP4B1 or CYP2U1 or CYP3A4 or CYP3A7 or CYP2C19 or CYP2S1 or CYP4F11 or CYP4Z1 or CYP4F12 or CYP4X1 or CYP4F8 or CYP2B6 or CYP2F1 or CYP2A13 or CYP2A7 or CYP2A6 or CYP3A7-CYP3A51P

7. MAR00937, EC 1.14.14.1
   arachidonate + H+ + NADPH + O2 → 16(R)-HETE + H2O + NADP+  (cytosol)
   Genes: CYP3A43 or CYP2D6 or CYP3A5 or CYP2C18 or CYP2E1 or CYP2J2 or CYP19A1 or CYP1B1 or CYP2C9 or CYP2C8 or CYP1A1 or CYP1A2 or CYP4B1 or CYP2U1 or CYP3A4 or CYP3A7 or CYP2C19 or CYP2S1 or CYP4F11 or CYP4Z1 or CYP4F12 or CYP4X1 or CYP4F8 or CYP2B6 or CYP2F1 or CYP2A13 or CYP2A7 or CYP2A6

8. MAR00938, EC 1.14.14.1
   arachidonate + H+ + NADPH + O2 → 17-HETE + H2O + NADP+  (cytosol)
   Genes: CYP3A43 or CYP2D6 or CYP3A5 or CYP2C18 or CYP2E1 or CYP2J2 or CYP19A1 or CYP1B1 or CYP2C9 or CYP2C8 or CYP1A1 or CYP1A2 or CYP4B1 or CYP2U1 or CYP3A4 or CYP3A7 or CYP2C19 or CYP2S1 or CYP4F11 or CYP4Z1 or CYP4F12 or CYP4X1 or CYP4F8 or CYP2B6 or CYP2F1 or CYP2A13 or CYP2A7 or CYP2A6 or CYP3A7-CYP3A51P

9. MAR00939, EC 1.14.14.1
   arachidonate + H+ + NADPH + O2 → 18-HETE + H2O + NADP+  (cytosol)
   Genes: CYP3A43 or CYP2D6 or CYP3A5 or CYP2C18 or CYP2E1 or CYP2J2 or CYP19A1 or CYP1B1 or CYP2C9 or CYP2C8 or CYP1A1 or CYP1A2 or CYP4B1 or CYP2U1 or CYP3A4 or CYP3A7 or CYP2C19 or CYP2S1 or CYP4F11 or CYP4Z1 or CYP4F12 or CYP4X1 or CYP4F8 or CYP2B6 or CYP2F1 or CYP2A13 or CYP2A7 or CYP2A6 or CYP3A7-CYP3A51P

10. MAR00940, EC 1.14.14.1
   arachidonate + H+ + NADPH + O2 → 19(S)-HETE + H2O + NADP+  (cytosol)
   Genes: CYP3A43 or CYP2D6 or CYP3A5 or CYP2C18 or CYP2E1 or CYP2J2 or CYP19A1 or CYP1B1 or CYP2C9 or CYP2C8 or CYP1A1 or CYP1A2 or CYP4B1 or CYP2U1 or CYP3A4 or CYP3A7 or CYP2C19 or CYP2S1 or CYP4F11 or CYP4Z1 or CYP4F12 or CYP4X1 or CYP4F8 or CYP2B6 or CYP2F1 or CYP2A13 or CYP2A7 or CYP2A6

11. MAR00941, EC 1.14.15.3
   arachidonate + H+ + NADPH + O2 → 20-hydroxy-arachidonate + H2O + NADP+  (cytosol)
   Genes: CYP4A22 or CYP4A11 Closed in the default model.

12. MAR00942, EC 1.14.14.1
   arachidonate + H+ + NADPH + O2 → 5,6-EET + H2O + NADP+  (cytosol)
   Genes: CYP3A43 or CYP2D6 or CYP3A5 or CYP2C18 or CYP2E1 or CYP2J2 or CYP19A1 or CYP1B1 or CYP2C9 or CYP2C8 or CYP1A1 or CYP1A2 or CYP4B1 or CYP2U1 or CYP3A4 or CYP3A7 or CYP2C19 or CYP2S1 or CYP4F11 or CYP4Z1 or CYP4F12 or CYP4X1 or CYP4F8 or CYP2B6 or CYP2F1 or CYP2A13 or CYP2A7 or CYP2A6 Closed in the default model.

13. MAR00945, EC 3.3.2.9, 3.3.2.10
   5,6-EET + H2O → 5,6-DHET  (cytosol)
   Genes: EPHX2 or EPHX1

14. MAR00943, EC 1.14.14.1
   arachidonate + FADH2 + O2 → 5,6-EET + FAD + H2O  (cytosol)
   Genes: CYP3A43 or CYP2D6 or CYP3A5 or CYP2C18 or CYP2E1 or CYP2J2 or CYP19A1 or CYP1B1 or CYP2C9 or CYP2C8 or CYP1A1 or CYP1A2 or CYP4B1 or CYP2U1 or CYP3A4 or CYP3A7 or CYP2C19 or CYP2S1 or CYP4F11 or CYP4Z1 or CYP4F12 or CYP4X1 or CYP4F8 or CYP2B6 or CYP2F1 or CYP2A13 or CYP2A7 or CYP2A6 or CYP3A7-CYP3A51P
   Evidence: PMID 8651708 Closed in the default model.

15. MAR00944, EC 1.14.14.1
   arachidonate + FADH2 + O2 → 5,6-EET + FAD + H2O  (endoplasmic reticulum)
   Genes: CYP3A43 or CYP2D6 or CYP3A5 or CYP2C18 or CYP2E1 or CYP2J2 or CYP19A1 or CYP1B1 or CYP2C9 or CYP2C8 or CYP1A1 or CYP1A2 or CYP4B1 or CYP2U1 or CYP3A4 or CYP3A7 or CYP2C19 or CYP2S1 or CYP4F11 or CYP4Z1 or CYP4F12 or CYP4X1 or CYP4F8 or CYP2B6 or CYP2F1 or CYP2A13 or CYP2A7 or CYP2A6 or CYP3A7-CYP3A51P
   Evidence: PMID 8651708

16. MAR00946, EC 1.14.14.1
   arachidonate + H+ + NADPH + O2 → 8,9-EET + H2O + NADP+  (cytosol)
   Genes: CYP3A43 or CYP2D6 or CYP3A5 or CYP2C18 or CYP2E1 or CYP2J2 or CYP19A1 or CYP1B1 or CYP2C9 or CYP2C8 or CYP1A1 or CYP1A2 or CYP4B1 or CYP2U1 or CYP3A4 or CYP3A7 or CYP2C19 or CYP2S1 or CYP4F11 or CYP4Z1 or CYP4F12 or CYP4X1 or CYP4F8 or CYP2B6 or CYP2F1 or CYP2A13 or CYP2A7 or CYP2A6 Closed in the default model.

17. MAR00949, EC 3.3.2.9, 3.3.2.10
   8,9-EET + H2O → 8,9-DHET  (cytosol)
   Genes: EPHX2 or EPHX1

18. MAR00947, EC 1.14.14.1
   arachidonate + FADH2 + O2 → 8,9-EET + FAD + H2O  (cytosol)
   Genes: CYP3A43 or CYP2D6 or CYP3A5 or CYP2C18 or CYP2E1 or CYP2J2 or CYP19A1 or CYP1B1 or CYP2C9 or CYP2C8 or CYP1A1 or CYP1A2 or CYP4B1 or CYP2U1 or CYP3A4 or CYP3A7 or CYP2C19 or CYP2S1 or CYP4F11 or CYP4Z1 or CYP4F12 or CYP4X1 or CYP4F8 or CYP2B6 or CYP2F1 or CYP2A13 or CYP2A7 or CYP2A6 or CYP3A7-CYP3A51P
   Evidence: PMID 8651708 Closed in the default model.

19. MAR00948, EC 1.14.14.1
   arachidonate + FADH2 + O2 → 8,9-EET + FAD + H2O  (endoplasmic reticulum)
   Genes: CYP3A43 or CYP2D6 or CYP3A5 or CYP2C18 or CYP2E1 or CYP2J2 or CYP19A1 or CYP1B1 or CYP2C9 or CYP2C8 or CYP1A1 or CYP1A2 or CYP4B1 or CYP2U1 or CYP3A4 or CYP3A7 or CYP2C19 or CYP2S1 or CYP4F11 or CYP4Z1 or CYP4F12 or CYP4X1 or CYP4F8 or CYP2B6 or CYP2F1 or CYP2A13 or CYP2A7 or CYP2A6 or CYP3A7-CYP3A51P
   Evidence: PMID 8651708

20. MAR00950, EC 1.14.14.1
   arachidonate + H+ + NADPH + O2 → 11,12-EET + H2O + NADP+  (cytosol)
   Genes: CYP3A43 or CYP2D6 or CYP3A5 or CYP2C18 or CYP2E1 or CYP2J2 or CYP19A1 or CYP1B1 or CYP2C9 or CYP2C8 or CYP1A1 or CYP1A2 or CYP4B1 or CYP2U1 or CYP3A4 or CYP3A7 or CYP2C19 or CYP2S1 or CYP4F11 or CYP4Z1 or CYP4F12 or CYP4X1 or CYP4F8 or CYP2B6 or CYP2F1 or CYP2A13 or CYP2A7 or CYP2A6 Closed in the default model.

21. MAR00953, EC 3.3.2.9, 3.3.2.10
   11,12-EET + H2O → 11,12-DHET  (cytosol)
   Genes: EPHX2 or EPHX1

22. MAR01065, EC 1.1.1.35, 1.3.3.6, 2.3.1.154, 2.3.1.16, 3.1.2.2, 4.2.1.17, 5.1.99.4, 6.2.1.-
   11,12-EET + ATP + CoA + 2 H2O + NAD+ + O2 → 9,10-epoxy-(6Z,12Z)-octadecadienoic acid + acetyl-CoA + AMP + H2O2 + NADH + PPi  (cytosol)
   Genes: ACAA1 or HSD17B10 or HADHA or ACOX3 or ACOT7 or ACOT8 or ACOT2 or ECHS1 or SLC27A1 or HSD17B4 or BAAT or HADHB or HADH or SLC27A2 or SLC27A3 or AASDH or ACOX1 or ACSF2 or SLC27A4 or ACAA2 or ACSF3 or ACOT4 or ACOT1 or AMACR

23. MAR01066, EC 1.1.1.35, 1.3.3.6, 2.3.1.154, 2.3.1.16, 3.1.2.2, 4.2.1.17, 5.1.99.4, 6.2.1.-
   9,10-epoxy-(6Z,12Z)-octadecadienoic acid + ATP + CoA + 2 H2O + NAD+ + O2 → 7,8-epoxy-(4Z,10Z)-hexadecadienoic acid + acetyl-CoA + AMP + 2 H+ + H2O2 + NADH + PPi  (cytosol)
   Genes: ACAA1 or HSD17B10 or HADHA or ACOX3 or ACOT7 or ACOT8 or ACOT2 or ECHS1 or SLC27A1 or HSD17B4 or BAAT or HADHB or HADH or SLC27A2 or SLC27A3 or AASDH or ACOX1 or ACSF2 or SLC27A4 or ACAA2 or ACSF3 or ACOT4 or ACOT1 or AMACR

24. MAR01067, EC 1.1.1.35, 1.3.3.6, 2.3.1.154, 2.3.1.16, 3.1.2.2, 4.2.1.17, 5.1.99.4, 6.2.1.-
   7,8-epoxy-(4Z,10Z)-hexadecadienoic acid + ATP + CoA + 2 H2O + NAD+ + O2 → 5,6-epoxy-(8Z)-tetradecenoic acid + acetyl-CoA + AMP + H2O2 + NADH + PPi  (cytosol)
   Genes: ACAA1 or HSD17B10 or HADHA or ACOX3 or ACOT7 or ACOT8 or ACOT2 or ECHS1 or SLC27A1 or HSD17B4 or BAAT or HADHB or HADH or SLC27A2 or SLC27A3 or AASDH or ACOX1 or ACSF2 or SLC27A4 or ACAA2 or ACSF3 or ACOT4 or ACOT1 or AMACR

25. MAR00951, EC 1.14.14.1
   arachidonate + FADH2 + O2 → 11,12-EET + FAD + H2O  (cytosol)
   Genes: CYP3A43 or CYP2D6 or CYP3A5 or CYP2C18 or CYP2E1 or CYP2J2 or CYP19A1 or CYP1B1 or CYP2C9 or CYP2C8 or CYP1A1 or CYP1A2 or CYP4B1 or CYP2U1 or CYP3A4 or CYP3A7 or CYP2C19 or CYP2S1 or CYP4F11 or CYP4Z1 or CYP4F12 or CYP4X1 or CYP4F8 or CYP2B6 or CYP2F1 or CYP2A13 or CYP2A7 or CYP2A6 or CYP3A7-CYP3A51P
   Evidence: PMID 8651708 Closed in the default model.

26. MAR00954, EC 1.14.14.1
   arachidonate + H+ + NADPH + O2 → 14,15-EET + H2O + NADP+  (cytosol)
   Genes: CYP3A43 or CYP2D6 or CYP3A5 or CYP2C18 or CYP2E1 or CYP2J2 or CYP19A1 or CYP1B1 or CYP2C9 or CYP2C8 or CYP1A1 or CYP1A2 or CYP4B1 or CYP2U1 or CYP3A4 or CYP3A7 or CYP2C19 or CYP2S1 or CYP4F11 or CYP4Z1 or CYP4F12 or CYP4X1 or CYP4F8 or CYP2B6 or CYP2F1 or CYP2A13 or CYP2A7 or CYP2A6 Closed in the default model.

27. MAR00957, EC 3.3.2.9, 3.3.2.10
   14,15-EET + H2O → 14,15-DHET  (cytosol)
   Genes: EPHX2 or EPHX1

28. MAR01068, EC 1.1.1.35, 1.3.3.6, 2.3.1.154, 2.3.1.16, 3.1.2.2, 4.2.1.17, 5.1.99.4, 6.2.1.-
   14,15-EET + ATP + CoA + 2 H2O + NAD+ + O2 → 12,13-epoxy-(6Z,9Z)-octadecadienoic acid + acetyl-CoA + AMP + H2O2 + NADH + PPi  (cytosol)
   Genes: ACAA1 or HSD17B10 or HADHA or ACOX3 or ACOT7 or ACOT8 or ACOT2 or ECHS1 or SLC27A1 or HSD17B4 or BAAT or HADHB or HADH or SLC27A2 or SLC27A3 or AASDH or ACOX1 or ACSF2 or SLC27A4 or ACAA2 or ACSF3 or ACOT4 or ACOT1 or AMACR

29. MAR01069, EC 1.1.1.35, 1.3.3.6, 2.3.1.154, 2.3.1.16, 3.1.2.2, 4.2.1.17, 5.1.99.4, 6.2.1.-
   12,13-epoxy-(6Z,9Z)-octadecadienoic acid + ATP + CoA + 2 H2O + NAD+ + O2 → 10,11-epoxy-(4Z,7Z)-hexadecadienoic acid + acetyl-CoA + AMP + 2 H+ + H2O2 + NADH + PPi  (cytosol)
   Genes: ACAA1 or HSD17B10 or HADHA or ACOX3 or ACOT7 or ACOT8 or ACOT2 or ECHS1 or SLC27A1 or HSD17B4 or BAAT or HADHB or HADH or SLC27A2 or SLC27A3 or AASDH or ACOX1 or ACSF2 or SLC27A4 or ACAA2 or ACSF3 or ACOT4 or ACOT1 or AMACR

30. MAR01070, EC 1.1.1.35, 1.3.3.6, 2.3.1.154, 2.3.1.16, 3.1.2.2, 4.2.1.17, 5.1.99.4, 6.2.1.-
   10,11-epoxy-(4Z,7Z)-hexadecadienoic acid + ATP + CoA + H+ + 2 H2O + NAD+ + O2 → 8,9-epoxy-(5Z)-tetradecenoic acid + acetyl-CoA + AMP + H2O2 + NADH + PPi  (cytosol)
   Genes: ACAA1 or HSD17B10 or HADHA or ACOX3 or ACOT7 or ACOT8 or ACOT2 or ECHS1 or SLC27A1 or HSD17B4 or BAAT or HADHB or HADH or SLC27A2 or SLC27A3 or AASDH or ACOX1 or ACSF2 or SLC27A4 or ACAA2 or ACSF3 or ACOT4 or ACOT1 or AMACR

31. MAR00955, EC 1.14.14.1
   arachidonate + FADH2 + O2 → 14,15-EET + FAD + H2O  (cytosol)
   Genes: CYP3A43 or CYP2D6 or CYP3A5 or CYP2C18 or CYP2E1 or CYP2J2 or CYP19A1 or CYP1B1 or CYP2C9 or CYP2C8 or CYP1A1 or CYP1A2 or CYP4B1 or CYP2U1 or CYP3A4 or CYP3A7 or CYP2C19 or CYP2S1 or CYP4F11 or CYP4Z1 or CYP4F12 or CYP4X1 or CYP4F8 or CYP2B6 or CYP2F1 or CYP2A13 or CYP2A7 or CYP2A6 or CYP3A7-CYP3A51P
   Evidence: PMID 8651708 Closed in the default model.

32. MAR00956, EC 1.14.14.1
   arachidonate + FADH2 + O2 → 14,15-EET + FAD + H2O  (endoplasmic reticulum)
   Genes: CYP3A43 or CYP2D6 or CYP3A5 or CYP2C18 or CYP2E1 or CYP2J2 or CYP19A1 or CYP1B1 or CYP2C9 or CYP2C8 or CYP1A1 or CYP1A2 or CYP4B1 or CYP2U1 or CYP3A4 or CYP3A7 or CYP2C19 or CYP2S1 or CYP4F11 or CYP4Z1 or CYP4F12 or CYP4X1 or CYP4F8 or CYP2B6 or CYP2F1 or CYP2A13 or CYP2A7 or CYP2A6 or CYP3A7-CYP3A51P
   Evidence: PMID 8651708

33. MAR00958, EC 1.13.11.34
   arachidonate + O2 → 5(S)-HPETE  (cytosol)
   Genes: ALOX5
   Evidence: PMID 3118366, 3164719, 3006030 Closed in the default model.

34. MAR00959, EC 1.13.11.34
   5(S)-HPETE → H2O + leukotriene A4  (cytosol)
   Genes: ALOX5
   Evidence: PMID 3164719, 3118366, 3006030 Closed in the default model.

35. MAR00960, EC 1.11.1.9
   5(S)-HPETE + 2 GSH → 5(S)-HETE + GSSG + H2O  (cytosol)
   Genes: GPX7 or PRDX6 or GPX8 or GPX4 or GPX2 or GPX6 or GPX3 or GPX5 or GPX1 Closed in the default model.

36. MAR00961, EC 1.13.11.31
   5(S)-HETE + 2 H+ + O2 → H2O + leukotriene B4  (cytosol)
   Genes: ALOX12
   Evidence: PMID 1326548, 7929234

37. Carbonyl Reductase (NADPH), EC 1.1.1.184
   leukotriene B4 + NADP+ ⇌ 5-oxo-12-HETE + H+ + NADPH  (cytosol)
   Genes: CBR1 or CBR3
   Evidence: PMID 1326548, 7929234

38. MAR00979
   5-oxo-12-HETE ⇌ 5-oxo-6-trans-LTB4  (cytosol)
   Evidence: PMID 1326548, 7929234

39. Leukotriene-B4 20-Monooxygenase, EC 1.14.13.30
   H+ + leukotriene B4 + NADPH + O2 → 5,12,20-TriHETE + H2O + NADP+  (cytosol)
   Evidence: PMID 10224163, 2377602, 9837935

40. MAR00969, EC 1.14.13.30
   5(S)-HETE + H+ + NADPH + O2 → 20-hydroxy-5S-HETE + H2O + NADP+  (cytosol)
   Genes: CYP4F11 or CYP4F22 or CYP4F2 or CYP4F8 or CYP4F3
   Evidence: PMID 7929234, 1326548

41. MAR00971, EC 1.13.11.34
   5(S)-HETE + 2 H+ + O2 → 5,15-DiHETE + H2O  (cytosol)
   Genes: ALOX5
   Evidence: PMID 1326548, 7929234

42. MAR00973, EC 1.1.1.184
   5(S)-HETE + NADP+ → 5-oxo-ETE + H+ + NADPH  (cytosol)
   Genes: DHRS4 or CBR1 or CBR3
   Evidence: PMID 1326548, 7929234 Closed in the default model.

43. MAR00976, EC 1.13.11.31
   5-oxo-ETE + 2 H+ + O2 → 5-oxo-12-HETE + H2O  (cytosol)
   Genes: ALOX12
   Evidence: PMID 7929234, 1326548 Closed in the default model.

44. Arachidonate 12-Lipoxygenase, EC 1.13.11.31
   2 5-oxo-ETE + O2 → 2 5-oxo-12-HETE  (cytosol)
   Genes: ALOX12
   Evidence: PMID 1326548, 7929234 Closed in the default model.

45. MAR00963, EC 1.11.1.9
   5(S)-HPETE + 2 GSH → 5(S)-HETE + GSSG + H2O  (mitochondria)
   Genes: GPX7 or PRDX6 or GPX8 or GPX4 or GPX2 or GPX6 or GPX3 or GPX5 or GPX1

46. MAR00964, EC 1.13.11.31
   5(S)-HETE + 2 H+ + O2 → H2O + leukotriene B4  (mitochondria)
   Genes: ALOX12
   Evidence: PMID 1326548, 7929234

47. Carbonyl Reductase (NADPH), EC 1.1.1.184
   leukotriene B4 + NADP+ → H+ + NADPH + 5-oxo-12-HETE  (mitochondria)
   Genes: DHRS4
   Evidence: PMID 1326548, 7929234 Closed in the default model.

48. Carbonyl Reductase (NADPH), EC 1.1.1.184
   5(S)-HETE + NADP+ → H+ + NADPH + 5-oxo-ETE  (mitochondria)
   Genes: DHRS4
   Evidence: PMID 1326548, 7929234 Closed in the default model.

49. Arachidonate 12-Lipoxygenase, EC 1.13.11.31
   O2 + 2 5-oxo-ETE → 2 5-oxo-12-HETE  (mitochondria)
   Evidence: PMID 1326548, 7929234 Closed in the default model.

50. MAR00967, EC 1.13.11.31
   5(S)-HETE + 2 H+ + O2 → H2O + leukotriene B4  (endoplasmic reticulum)
   Genes: ALOX12
   Evidence: PMID 1326548, 7929234 Closed in the default model.

51. MAR00980, EC 1.1.1.184
   5,12-DiHETE + NADP+ → 5-oxo-12-HETE + H+ + NADPH  (cytosol)
   Genes: DHRS4 or CBR1 or CBR3
   Evidence: PMID 7929234, 1326548 Closed in the default model.

52. MAR00981, EC 1.14.13.30
   5,12-DiHETE + H+ + NADPH + O2 → 5,12,20-TriHETE + H2O + NADP+  (cytosol)
   Genes: CYP4F11 or CYP4F22 or CYP4F2 or CYP4F8 or CYP4F3
   Evidence: PMID 9837935, 2377602, 10224163 Closed in the default model.

53. MAR00983, EC 1.13.11.33
   arachidonate + O2 → 15(S)-HPETE  (cytosol)
   Genes: ALOX15 or ALOX15B Closed in the default model.

54. MAR00991, EC 1.14.14.1
   15(S)-HPETE ⇌ 15H-11,12-EETA  (cytosol)
   Genes: CYP3A43 or CYP2D6 or CYP3A5 or CYP2C18 or CYP2E1 or CYP2J2 or CYP19A1 or CYP1B1 or CYP2C9 or CYP2C8 or CYP1A1 or CYP1A2 or CYP4B1 or CYP2U1 or CYP3A4 or CYP3A7 or CYP2C19 or CYP2S1 or CYP4F11 or CYP4Z1 or CYP4F12 or CYP4X1 or CYP4F8 or CYP2B6 or CYP2F1 or CYP2A13 or CYP2A7 or CYP2A6

55. MAR00992, EC 1.14.14.1
   11,12,15-THETA ⇌ 15H-11,12-EETA + H2O  (cytosol)
   Genes: CYP3A43 or CYP2D6 or CYP3A5 or CYP2C18 or CYP2E1 or CYP2J2 or CYP19A1 or CYP1B1 or CYP2C9 or CYP2C8 or CYP1A1 or CYP1A2 or CYP4B1 or CYP2U1 or CYP3A4 or CYP3A7 or CYP2C19 or CYP2S1 or CYP4F11 or CYP4Z1 or CYP4F12 or CYP4X1 or CYP4F8 or CYP2B6 or CYP2F1 or CYP2A13 or CYP2A7 or CYP2A6

56. MAR00993, EC 1.14.14.1
   11h-14,15-EETA ⇌ 15(S)-HPETE  (cytosol)
   Genes: CYP3A43 or CYP2D6 or CYP3A5 or CYP2C18 or CYP2E1 or CYP2J2 or CYP19A1 or CYP1B1 or CYP2C9 or CYP2C8 or CYP1A1 or CYP1A2 or CYP4B1 or CYP2U1 or CYP3A4 or CYP3A7 or CYP2C19 or CYP2S1 or CYP4F11 or CYP4Z1 or CYP4F12 or CYP4X1 or CYP4F8 or CYP2B6 or CYP2F1 or CYP2A13 or CYP2A7 or CYP2A6

57. MAR01015, EC 1.13.11.34
   15(S)-HPETE + O2 → 5,6-epoxytetraene + H2O2  (cytosol)
   Genes: ALOX5
   Evidence: PMID 9870464, 11323741 Closed in the default model.

58. MAR01020, EC 3.3.2.9, 3.3.2.10
   5,6-epoxytetraene + H2O ⇌ lipoxin B4  (cytosol)
   Genes: EPHX2 or EPHX1
   Evidence: PMID 11323741, 9870464

59. MAR01025, EC 3.3.2.9, 3.3.2.10
   5,6-epoxytetraene + H2O → lipoxin A4  (cytosol)
   Genes: EPHX2 or EPHX1
   Evidence: PMID 9870464, 11323741 Closed in the default model.

60. MAR00985, EC 1.13.11.33
   arachidonate + O2 → 15(S)-HPETE  (nucleus)
   Genes: ALOX15 or ALOX15B Closed in the default model.

61. MAR01016, EC 1.13.11.34
   15(S)-HPETE + O2 → 5,6-epoxytetraene + H2O2  (nucleus)
   Genes: ALOX5
   Evidence: PMID 9870464, 11323741 Closed in the default model.

62. MAR01021, EC 3.3.2.9, 3.3.2.10
   5,6-epoxytetraene + H2O → lipoxin B4  (nucleus)
   Genes: EPHX2 or EPHX1
   Evidence: PMID 11323741, 9870464 Closed in the default model.

63. MAR01026, EC 3.3.2.9, 3.3.2.10
   5,6-epoxytetraene + H2O ⇌ lipoxin A4  (nucleus)
   Genes: EPHX2 or EPHX1
   Evidence: PMID 9870464, 11323741

64. MAR00986, EC 1.13.11.33
   arachidonate + O2 → 15(S)-HPETE  (endoplasmic reticulum)
   Genes: ALOX15 or ALOX15B

65. MAR01017, EC 1.13.11.34
   15(S)-HPETE + O2 → 5,6-epoxytetraene + H2O2  (endoplasmic reticulum)
   Genes: ALOX5
   Evidence: PMID 9870464, 11323741

66. MAR01022, EC 3.3.2.9, 3.3.2.10
   5,6-epoxytetraene + H2O ⇌ lipoxin B4  (endoplasmic reticulum)
   Genes: EPHX2 or EPHX1
   Evidence: PMID 11323741, 9870464

67. MAR01027, EC 3.3.2.9, 3.3.2.10
   5,6-epoxytetraene + H2O ⇌ lipoxin A4  (endoplasmic reticulum)
   Genes: EPHX2 or EPHX1
   Evidence: PMID 9870464, 11323741

68. MAR00994, EC 1.14.14.1
   11,14,15-THETA ⇌ 11h-14,15-EETA + H2O  (cytosol)
   Genes: CYP3A43 or CYP2D6 or CYP3A5 or CYP2C18 or CYP2E1 or CYP2J2 or CYP19A1 or CYP1B1 or CYP2C9 or CYP2C8 or CYP1A1 or CYP1A2 or CYP4B1 or CYP2U1 or CYP3A4 or CYP3A7 or CYP2C19 or CYP2S1 or CYP4F11 or CYP4Z1 or CYP4F12 or CYP4X1 or CYP4F8 or CYP2B6 or CYP2F1 or CYP2A13 or CYP2A7 or CYP2A6

69. MAR00995, EC 1.14.99.1
   arachidonate + H+ + NADPH + O2 → 15(R)-HETE + H2O + NADP+  (cytosol)
   Genes: PTGS2 or PTGS1

70. MAR00998, EC 1.13.11.34
   15(R)-HETE + O2 → (5S,6S)-epoxy-(15R)-hydroxy-ETE + H2O  (cytosol)
   Genes: ALOX5
   Evidence: PMID 11323741, 11323741, 9870464

71. MAR01002, EC 3.3.2.9, 3.3.2.10
   (5S,6S)-epoxy-(15R)-hydroxy-ETE + H2O ⇌ 15-epi-lipoxin A4  (cytosol)
   Genes: EPHX2 or EPHX1
   Evidence: PMID 11323741, 9870464, 11323741

72. MAR01006, EC 3.3.2.9, 3.3.2.10
   (5S,6S)-epoxy-(15R)-hydroxy-ETE + H2O ⇌ 15-epi-lipoxin B4  (cytosol)
   Genes: EPHX2 or EPHX1
   Evidence: PMID 11323741, 11323741, 9870464

73. MAR00997, EC 1.14.99.1
   arachidonate + H+ + NADPH + O2 → 15(R)-HETE + H2O + NADP+  (endoplasmic reticulum)
   Genes: PTGS2 or PTGS1

74. MAR01000, EC 1.13.11.34
   15(R)-HETE + O2 → (5S,6S)-epoxy-(15R)-hydroxy-ETE + H2O  (endoplasmic reticulum)
   Genes: ALOX5
   Evidence: PMID 11323741, 11323741, 9870464

75. MAR01004, EC 3.3.2.9, 3.3.2.10
   (5S,6S)-epoxy-(15R)-hydroxy-ETE + H2O ⇌ 15-epi-lipoxin A4  (endoplasmic reticulum)
   Genes: EPHX2 or EPHX1
   Evidence: PMID 11323741, 9870464, 11323741

76. MAR01008, EC 3.3.2.9, 3.3.2.10
   (5S,6S)-epoxy-(15R)-hydroxy-ETE + H2O ⇌ 15-epi-lipoxin B4  (endoplasmic reticulum)
   Genes: EPHX2 or EPHX1
   Evidence: PMID 11323741, 11323741, 9870464

77. MAR01010, EC 1.13.11.31
   14,15-DiHETE → 15(S)-HPETE  (cytosol)
   Genes: ALOX12
   Evidence: PMID 10224163 Closed in the default model.

78. MAR01011, EC 1.13.11.31
   14,15-DiHETE → 15(S)-HPETE  (nucleus)
   Genes: ALOX12
   Evidence: PMID 10224163 Closed in the default model.

79. MAR01013, EC 1.13.11.34
   14,15-DiHETE + 2 H+ + O2 → H2O + lipoxin B4  (cytosol)
   Genes: ALOX5
   Evidence: PMID 9870464, 11323741

80. MAR01014, EC 1.13.11.34
   14,15-DiHETE + 2 H+ + O2 → H2O + lipoxin B4  (nucleus)
   Genes: ALOX5
   Evidence: PMID 9870464, 11323741 Closed in the default model.

81. MAR01029, EC 1.13.11.31
   arachidonate + O2 → 12(S)-HPETE  (cytosol)
   Genes: ALOX12 Closed in the default model.

82. MAR01037, EC 1.13.11.31
   12(S)-HPETE + 2 GSH → 12(S)-HETE + GSSG + H2O  (cytosol)
   Genes: ALOX12

83. MAR01040
   12(S)-HETE + NADP+ → 12-oxoETE + H+ + NADPH  (cytosol)

84. MAR01071, EC 1.14.13.30
   12(S)-HETE + H+ + NADPH + O2 → 12,20-diHETE + H2O + NADP+  (cytosol)
   Genes: CYP4F11 or CYP4F22 or CYP4F2 or CYP4F8 or CYP4F3
   Evidence: PMID 3040745

85. MAR01073, EC 1.13.11.31
   12(S)-HETE + 2 H+ + O2 → 11,12-dihydroxy-(5E,7E,9E,14Z)-eicosatetraenoate + H2O  (cytosol)
   Genes: ALOX12

86. MAR01074, EC 1.3.1.-
   12(S)-HETE + H+ + NADH ⇌ 12-hetre + NAD+  (cytosol)
   Genes: PTGR1 or HSD17B12 or TECRL

87. MAR01075, EC 1.13.11.34
   12(S)-HETE + 2 H+ + O2 → H2O + leukotriene B4  (cytosol)
   Genes: ALOX5
   Evidence: PMID 9837935, 2377602, 10224163 Closed in the default model.

88. MAR01041, EC 5.4.4.-
   12(S)-HPETE ⇌ hepoxilin B3  (cytosol)

89. MAR01042
   H2O + hepoxilin B3 ⇌ trioxilin B3  (cytosol)

90. MAR01043, EC 1.11.1.9
   12(S)-HPETE ⇌ hepoxilin A3  (cytosol)
   Genes: GPX7 or PRDX6 or GPX8 or GPX4 or GPX2 or GPX6 or GPX3 or GPX5 or GPX1
   Evidence: PMID 9837935, 3942774, 2377602, 10224163

91. MAR01050, EC 2.5.1.18
   GSH + hepoxilin A3 ⇌ hepoxilin A3-c  (cytosol)
   Genes: MGST1 or GSTO2 or GSTP1 or MGST2 or GSTT2 or GSTZ1 or GSTT2B or GSTM1 or GSTM5 or GSTM3 or MGST3 or PTGES or GSTO1 or HPGDS or GSTM4 or GSTA4 or GSTA3 or GSTA5 or GSTK1 or GSTM2 or GSTA1 or GSTA2
   Evidence: PMID 9755286

92. MAR01055, EC 3.3.2.9, 3.3.2.10
   H2O + hepoxilin A3 ⇌ trioxilin A3  (cytosol)
   Genes: EPHX2 or EPHX1
   Evidence: PMID 3942774

93. MAR01059, EC 1.14.13.30
   H+ + hepoxilin A3 + NADPH + O2 → 20-OH-hepoxilin A3 + H2O + NADP+  (cytosol)
   Genes: CYP4F11 or CYP4F22 or CYP4F2 or CYP4F8 or CYP4F3
   Evidence: PMID 9837935, 2377602, 10224163

94. MAR01030, EC 1.13.11.31
   arachidonate + O2 → 12(S)-HPETE  (extracellular)
   Genes: ALOX12 Closed in the default model.

95. MAR01045, EC 1.11.1.9
   12(S)-HPETE ⇌ hepoxilin A3  (extracellular)
   Genes: GPX7 or PRDX6 or GPX8 or GPX4 or GPX2 or GPX6 or GPX3 or GPX5 or GPX1
   Evidence: PMID 9837935, 3942774, 2377602, 10224163

96. MAR01033, EC 1.13.11.31
   arachidonate + O2 → 12(S)-HPETE  (endoplasmic reticulum)
   Genes: ALOX12

97. MAR01039, EC 1.13.11.31
   12(S)-HPETE + 2 GSH → 12(S)-HETE + GSSG + H2O  (endoplasmic reticulum)
   Genes: ALOX12

98. MAR01072, EC 1.14.13.30
   12(S)-HETE + H+ + NADPH + O2 → 12,20-diHETE + H2O + NADP+  (endoplasmic reticulum)
   Genes: CYP4F11 or CYP4F22 or CYP4F2 or CYP4F8 or CYP4F3
   Evidence: PMID 3040745

99. MAR01077, EC 1.13.11.34
   12(S)-HETE + 2 H+ + O2 → H2O + leukotriene B4  (endoplasmic reticulum)
   Genes: ALOX5
   Evidence: PMID 9837935, 2377602, 10224163 Closed in the default model.

100. MAR01049, EC 1.11.1.9
   12(S)-HPETE ⇌ hepoxilin A3  (endoplasmic reticulum)
   Genes: GPX7 or PRDX6 or GPX8 or GPX4 or GPX2 or GPX6 or GPX3 or GPX5 or GPX1
   Evidence: PMID 9837935, 3942774, 2377602, 10224163

101. MAR01057, EC 3.3.2.9, 3.3.2.10
   H2O + hepoxilin A3 ⇌ trioxilin A3  (endoplasmic reticulum)
   Genes: EPHX2 or EPHX1
   Evidence: PMID 3942774

102. MAR01061, EC 1.14.13.30
   H+ + hepoxilin A3 + NADPH + O2 → 20-OH-hepoxilin A3 + H2O + NADP+  (endoplasmic reticulum)
   Genes: CYP4F11 or CYP4F22 or CYP4F2 or CYP4F8 or CYP4F3
   Evidence: PMID 9837935, 2377602, 10224163

103. MAR01062, EC 1.13.11.31
   arachidonate + O2 → 8(S)-HPETE  (cytosol)
   Genes: ALOX12

104. MAR01063, EC 1.13.11.31
   8(S)-HPETE + 2 GSH → 8(S)-HETE + GSSG + H2O  (cytosol)
   Genes: ALOX12

105. MAR01064, EC 1.13.11.31
   arachidonate + O2 → (11R)-HPETE  (cytosol)
   Genes: ALOX12

106. MAR03015, EC 3.1.2.2, 3.1.2.22
   arachidonyl-CoA + H2O → arachidonate + CoA + H+  (peroxisome)
   Genes: ACOT7 or ACOT2 or PPT1 or BAAT or ACOT4 or ACOT1 or ACOT6 or PPT2 or EGFL8
   Evidence: PMID 10092594, 6151837 Closed in the default model.

107. MAR00987, EC 1.13.11.33
   arachidonate + O2 → 15(S)-HPETE  (peroxisome)
   Genes: ALOX15 or ALOX15B

108. MAR01018, EC 1.13.11.34
   15(S)-HPETE + O2 → 5,6-epoxytetraene + H2O2  (peroxisome)
   Genes: ALOX5
   Evidence: PMID 9870464, 11323741

109. MAR01023, EC 3.3.2.9, 3.3.2.10
   5,6-epoxytetraene + H2O ⇌ lipoxin B4  (peroxisome)
   Genes: EPHX2 or EPHX1
   Evidence: PMID 11323741, 9870464

110. MAR01028, EC 3.3.2.9, 3.3.2.10
   5,6-epoxytetraene + H2O ⇌ lipoxin A4  (peroxisome)
   Genes: EPHX2 or EPHX1
   Evidence: PMID 9870464, 11323741

111. MAR00996, EC 1.14.99.1
   arachidonate + H+ + NADPH + O2 → 15(R)-HETE + H2O + NADP+  (peroxisome)
   Genes: PTGS2 or PTGS1

112. MAR00999, EC 1.13.11.34
   15(R)-HETE + O2 → (5S,6S)-epoxy-(15R)-hydroxy-ETE + H2O  (peroxisome)
   Genes: ALOX5
   Evidence: PMID 11323741, 11323741, 9870464

113. MAR01003, EC 3.3.2.9, 3.3.2.10
   (5S,6S)-epoxy-(15R)-hydroxy-ETE + H2O ⇌ 15-epi-lipoxin A4  (peroxisome)
   Genes: EPHX2 or EPHX1
   Evidence: PMID 11323741, 9870464, 11323741

114. MAR01007, EC 3.3.2.9, 3.3.2.10
   (5S,6S)-epoxy-(15R)-hydroxy-ETE + H2O ⇌ 15-epi-lipoxin B4  (peroxisome)
   Genes: EPHX2 or EPHX1
   Evidence: PMID 11323741, 11323741, 9870464

115. MAR01034, EC 1.13.11.31
   arachidonate + O2 → 12(S)-HPETE  (peroxisome)
   Genes: ALOX12

116. MAR01048, EC 1.11.1.9
   12(S)-HPETE ⇌ hepoxilin A3  (peroxisome)
   Genes: GPX7 or PRDX6 or GPX8 or GPX4 or GPX2 or GPX6 or GPX3 or GPX5 or GPX1
   Evidence: PMID 9837935, 3942774, 2377602, 10224163

117. MAR01054, EC 2.5.1.18
   GSH + hepoxilin A3 ⇌ hepoxilin A3-c  (peroxisome)
   Genes: MGST1 or GSTO2 or GSTP1 or MGST2 or GSTT2 or GSTZ1 or GSTT2B or GSTM1 or GSTM5 or GSTM3 or MGST3 or PTGES or GSTO1 or HPGDS or GSTM4 or GSTA4 or GSTA3 or GSTA5 or GSTK1 or GSTM2 or GSTA1 or GSTA2
   Evidence: PMID 9755286

118. MAR01058, EC 3.3.2.9, 3.3.2.10
   H2O + hepoxilin A3 ⇌ trioxilin A3  (peroxisome)
   Genes: EPHX2 or EPHX1
   Evidence: PMID 3942774

Genes: CYP3A43, CYP2D6, CYP3A5, CYP2C18, CYP2E1, CYP2J2, CYP19A1, CYP1B1, CYP2C9, CYP2C8, CYP1A1, CYP1A2, CYP4B1, CYP2U1, CYP3A4, CYP3A7, CYP2C19, CYP2S1, CYP4F11, CYP4Z1, CYP4F12, CYP4X1, CYP4F8, CYP2B6, CYP2F1, CYP2A13, CYP2A7, CYP2A6, CYP3A7-CYP3A51P, CYP4A22, CYP4A11, EPHX2, EPHX1, ALOX5, GPX7, PRDX6, GPX8, GPX4, GPX2, GPX6, GPX3, GPX5, GPX1, ALOX12, CYP4F22, CYP4F2, CYP4F3, DHRS4, CBR1, CBR3, ALOX15, ALOX15B, PTGS2, PTGS1, MGST1, GSTO2, GSTP1, MGST2, GSTT2, GSTZ1, GSTT2B, GSTM1, GSTM5, GSTM3, MGST3, PTGES, GSTO1, HPGDS, GSTM4, GSTA4, GSTA3, GSTA5, GSTK1, GSTM2, GSTA1, GSTA2, ACAA1, HSD17B10, HADHA, ACOX3, ACOT7, ACOT8, ACOT2, ECHS1, SLC27A1, HSD17B4, BAAT, HADHB, HADH, SLC27A2, SLC27A3, AASDH, ACOX1, ACSF2, SLC27A4, ACAA2, ACSF3, ACOT4, ACOT1, AMACR, PTGR1, HSD17B12, TECRL, PPT1, ACOT6, PPT2, EGFL8

Subsystem: Arachidonic acid metabolism